soybeangeorge (diCenzo-Lab/011_2023_Soybean_FBA): morphine biosynthesis
Organism: an organism or community that the file does not name
8 reactions and 44 genes.
The model file names no subsystems; reactions are grouped by the subsystem or pathway that their identifiers have in BiGG, VMH, KEGG or MetaCyc, so a group may be only a fragment of its pathway.

- NADP+ + salutaridinol -> H+ + NADPH + salutaridine in the cytosol. salutaridinol:NADP+ 7-oxidoreductase, encoded by GN7V-65786.
- salutaridinol + acetyl-CoA -> CoA + 7-O-acetylsalutaridinol in the cytosol. Acetyl-CoA:salutaridinol 7-O-acetyltransferase, encoded by GN7V-65502 or GN7V-52279.
- 7-O-acetylsalutaridinol -> H+ + ACET c + thebaine in the cytosol. rxn11618, no gene assigned.
- oxygen + 2-oxoglutarate + thebaine -> CO2 + succinate + formaldehyde + neopinone in the cytosol. rxn03475, encoded by GN7V-64874 or GN7V-42825 or GN7V-46482 or GN7V-48036 or GN7V-48075 or GN7V-50371 or GN7V-53597 or GN7V-53836 or GN7V-54166 or GN7V-54703 or GN7V-56879 or GN7V-57865 or GN7V-59666 or GN7V-59801 or GN7V-60319 or GN7V-61780.
- neopinone -> codeinone in the cytosol. rxn03474, no gene assigned.
- oxygen + 2-oxoglutarate + thebaine -> CO2 + succinate + formaldehyde + oripavine in the cytosol. rxn03476, encoded by GN7V-44910 or GN7V-64864 or GN7V-65485 or GN7V-65914 or GN7V-66337 or GN7V-66459 or GN7V-41033 or GN7V-41289 or GN7V-41882 or GN7V-44689 or GN7V-45458 or GN7V-46992 or GN7V-49200 or GN7V-49657 or GN7V-50490 or GN7V-51774 or GN7V-53662 or GN7V-53959 or GN7V-58689 or GN7V-59286 or GN7V-60602 or GN7V-61021 or GN7V-61088 or GN7V-63519 or GN7V-63525.
- oxygen + 2-oxoglutarate + oripavine -> CO2 + succinate + formaldehyde + morphinone in the cytosol. rxn02627, encoded by GN7V-64874 or GN7V-42825 or GN7V-46482 or GN7V-48036 or GN7V-48075 or GN7V-50371 or GN7V-53597 or GN7V-53836 or GN7V-54166 or GN7V-54703 or GN7V-56879 or GN7V-57865 or GN7V-59666 or GN7V-59801 or GN7V-60319 or GN7V-61780.
- oxygen + 2-oxoglutarate + codeine -> CO2 + succinate + formaldehyde + morphine in the cytosol. CODM, encoded by GN7V-44910 or GN7V-64864 or GN7V-65485 or GN7V-65914 or GN7V-66337 or GN7V-66459 or GN7V-41033 or GN7V-41289 or GN7V-41882 or GN7V-44689 or GN7V-45458 or GN7V-46992 or GN7V-49200 or GN7V-49657 or GN7V-50490 or GN7V-51774 or GN7V-53662 or GN7V-53959 or GN7V-58689 or GN7V-59286 or GN7V-60602 or GN7V-61021 or GN7V-61088 or GN7V-63519 or GN7V-63525.